AGORA2 Escherichia coli MS 85 1: ROS detoxification
Organism: Escherichia coli MS 85 1
3 reactions and 9 genes.

- 2 H+ + 2 superoxide => Hydrogen peroxide + O2 in the cytosol. Superoxide Dismutase (EC 1.15.1.1), encoded by HMPREF9350_RS08800 or (WP_000007283.1 or HMPREF9350_RS22150) or HMPREF9350_RS22100 or WP_001297064.1 or WP_001296937.1.
- Hydrogen peroxide + Reduced thioredoxin => 2 H2O + Oxidized thioredoxin in the cytosol. hydrogen peroxide reductase (thioredoxin) (EC 1.11.1.7), encoded by HMPREF9350_RS08560.
- 2 Hydrogen peroxide => 2 H2O + O2 in the cytosol. Hydrogen-Peroxide:Hydrogen-Peroxide Oxidoreductase Ec:1.11.1.6, encoded by (HMPREF9350_RS22515 or HMPREF9350_RS05930) or (HMPREF9350_RS05930 or HMPREF9350_RS22515).